Cardiolipin Biosynthesis CL(14:0/22:5(4Z,7Z,10Z,13Z,16Z)/22:5(7Z,10Z,13Z,16Z,19Z)/16:0) (SMP0632979)

Organism: Rattus norvegicus
Category: Metabolite Pathway / Metabolic
Propagated by homology from SMP0202613

Summary:
Cardiolipin (CL) is an important component of the inner mitochondrial membrane where it constitutes about 20% of the total lipid composition. It is essential for the optimal function of numerous enzymes that are involved in mitochondrial energy metabolism (Wikipedia). Cardiolipin biosynthesis occurs mainly in the mitochondria, but there also exists an alternative synthesis route for CDP-diacylglycerol that takes place in the endoplasmic reticulum. This second route may supplement this pathway. All membrane-localized enzymes are coloured dark green in the image. First, dihydroxyacetone phosphate (or glycerone phosphate) from glycolysis is used by the cytosolic enzyme glycerol-3-phosphate dehydrogenase [NAD(+)] to synthesize sn-glycerol 3-phosphate. Second, the mitochondrial outer membrane enzyme glycerol-3-phosphate acyltransferase esterifies an acyl-group to the sn-1 position of sn-glycerol 3-phosphate to form 1-acyl-sn-glycerol 3-phosphate (lysophosphatidic acid or LPA). Third, the enzyme 1-acyl-sn-glycerol-3-phosphate acyltransferase converts LPA into phosphatidic acid (PA or 1,2-diacyl-sn-glycerol 3-phosphate) by esterifying an acyl-group to the sn-2 position of the glycerol backbone. PA is then transferred to the inner mitochondrial membrane to continue cardiolipin synthesis. Fourth, magnesium-dependent phosphatidate cytidylyltransferase catalyzes the conversion of PA into CDP-diacylglycerol. Fifth, CDP-diacylglycerol--glycerol-3-phosphate 3-phosphatidyltransferase synthesizes phosphatidylglycerophosphate (PGP). Sixth, phosphatidylglycerophosphatase and protein-tyrosine phosphatase dephosphorylates PGP to form phosphatidylglycerol (PG). Last, cardiolipin synthase catalyzes the synthesis of cardiolipin by transferring a phosphatidyl group from a second CDP-diacylglycerol to PG. It requires a divalent metal cation cofactor.